SR_RA (itsamit/BovineGut): Thiamine metabolism
Organism: an organism or community that the file does not name
19 reactions and 12 genes.
The model file names no subsystems; reactions are grouped by the subsystem or pathway that their identifiers have in BiGG, VMH, KEGG or MetaCyc, so a group may be only a fragment of its pathway.

reaction | equation | compartment | EC | gene rule | PMID
ATP thiamine diphosphotransferase | Thiamin + ATP ⇌ TPP + AMP + H+ | c0sr | 2.7.6.2 | fig|6666666.1104745.peg.1676 | -
Thiamin hydrolase | H2O + Thiamin → 4-Methyl-5--2-hydroxyethyl-thiazole + H+ + Toxopyrimidine | c0sr | 3.5.99.2 | fig|6666666.1104745.peg.1388 | -
ATP:4-amino-5-hydroxymethyl-2-methylpyrimidine 5-phosphotransferase | Toxopyrimidine + ATP ⇌ 4-Amino-5-phosphomethyl-2-methylpyrimidine + ADP + H+ | c0sr | 2.7.1.49 | fig|6666666.1104745.peg.2731 | -
ATP:4-amino-2-methyl-5-phosphomethylpyrimidine phosphotransferase | ATP + H+ + 4-Amino-5-phosphomethyl-2-methylpyrimidine → ADP + 4-Amino-2-methyl-5-diphosphomethylpyrimidine | c0sr | 2.7.4.7 | fig|6666666.1104745.peg.2731 | -
2 methyl 4 amino 5 hydroxymethylpyrimidine diphosphate 4 methyl 5 2 phosphoethyl thiazole 2 methyl 4 aminopyridine 5 methenyltransferase | 4-Methyl-5--2-phosphoethyl-thiazole + 4-Amino-2-methyl-5-diphosphomethylpyrimidine ⇌ Thiamine phosphate + PPi | c0sr | 2.5.1.3 | fig|6666666.1104745.peg.2732 | -
thiamin monophosphate phosphohydrolase | Phosphate + H+ + Thiamin ⇌ H2O + Thiamine phosphate | c0sr | 3.1.3.-, 3.1.3.100, 3.1.3.2 | - | -
ATP:4-methyl-5-(2-hydroxyethyl)-thiazole 2-phosphotransferase | ATP + 4-Methyl-5--2-hydroxyethyl-thiazole ⇌ ADP + H+ + 4-Methyl-5--2-phosphoethyl-thiazole | c0sr | 2.7.1.50 | fig|6666666.1104745.peg.2733 | -
1-Deoxy-D-xylulose-5-phosphate pyruvate-lyase (carboxylating) | Pyruvate + H+ + Glyceraldehyde3-phosphate → CO2 + 1-deoxy-D-xylulose5-phosphate | c0sr | 2.2.1.7 | fig|6666666.1104745.peg.520 or fig|6666666.1104745.peg.449 | -
thiC (gene name) | S-Adenosyl-L-methionine + AIR → Formate + L-Methionine + H+ + 4-Amino-5-phosphomethyl-2-methylpyrimidine + 5'-Deoxyadenosine | c0sr | 4.1.99.17 | - | -
ATP thiamine diphosphotransferase | Thiamin + ATP ⇌ TPP + AMP + H+ | c0ra | 2.7.6.2 | fig|6666666.1104744.peg.1973 | -
1-Deoxy-D-xylulose-5-phosphate pyruvate-lyase (carboxylating) | Pyruvate + H+ + Glyceraldehyde3-phosphate → CO2 + 1-deoxy-D-xylulose5-phosphate | c0ra | 2.2.1.7 | fig|6666666.1104744.peg.984 or fig|6666666.1104744.peg.2125 | -
thiamin monophosphate phosphohydrolase | Phosphate + H+ + Thiamin ⇌ H2O + Thiamine phosphate | c0ra | 3.1.3.-, 3.1.3.100, 3.1.3.2 | - | -
2 methyl 4 amino 5 hydroxymethylpyrimidine diphosphate 4 methyl 5 2 phosphoethyl thiazole 2 methyl 4 aminopyridine 5 methenyltransferase | 4-Methyl-5--2-phosphoethyl-thiazole + 4-Amino-2-methyl-5-diphosphomethylpyrimidine ⇌ Thiamine phosphate + PPi | c0ra | 2.5.1.3 | fig|6666666.1104744.peg.2333 | -
Thiamin hydrolase | H2O + Thiamin → 4-Methyl-5--2-hydroxyethyl-thiazole + Toxopyrimidine | c0ra | 3.5.99.2 | - | -
ATP:4-amino-5-hydroxymethyl-2-methylpyrimidine 5-phosphotransferase | Toxopyrimidine + ATP ⇌ 4-Amino-5-phosphomethyl-2-methylpyrimidine + ADP + H+ | c0ra | 2.7.1.49 | fig|6666666.1104744.peg.2334 | -
ATP:4-amino-2-methyl-5-phosphomethylpyrimidine phosphotransferase | ATP + H+ + 4-Amino-5-phosphomethyl-2-methylpyrimidine ⇌ ADP + 4-Amino-2-methyl-5-diphosphomethylpyrimidine | c0ra | 2.7.4.7 | fig|6666666.1104744.peg.2334 | -
thiC (gene name) | S-Adenosyl-L-methionine + AIR ⇌ 2 CO + Formate + L-Methionine + H+ + 4-Amino-5-phosphomethyl-2-methylpyrimidine + 2 5'-Deoxyadenosine | c0ra | 4.1.99.17 | - | -
rxn40428_c0ra | Pyridoxal phosphate + L-Histidine ⇌ 4-Amino-5-phosphomethyl-2-methylpyrimidine | c0ra | - | - | -
ATP:4-methyl-5-(2-hydroxyethyl)-thiazole 2-phosphotransferase | ATP + 4-Methyl-5--2-hydroxyethyl-thiazole → ADP + H+ + 4-Methyl-5--2-phosphoethyl-thiazole | c0ra | 2.7.1.50 | - | -

Genes: fig|6666666.1104745.peg.2732, fig|6666666.1104745.peg.2731, fig|6666666.1104745.peg.1676, fig|6666666.1104745.peg.1388, fig|6666666.1104745.peg.520, fig|6666666.1104745.peg.449, fig|6666666.1104745.peg.2733, fig|6666666.1104744.peg.2333, fig|6666666.1104744.peg.2334, fig|6666666.1104744.peg.1973, fig|6666666.1104744.peg.984, fig|6666666.1104744.peg.2125